Cardiolipin Biosynthesis CL(13:0/14:0/15:0/i-21:0) (SMP0303541)

Organism: Mus musculus
Category: Metabolite Pathway / Metabolic

Summary:
Cardiolipin (CL) is an important component of the inner mitochondrial membrane where it constitutes about 20% of the total lipid composition. It is essential for the optimal function of numerous enzymes that are involved in mitochondrial energy metabolism (Wikipedia). Cardiolipin biosynthesis occurs mainly in the mitochondria, but there also exists an alternative synthesis route for CDP-diacylglycerol that takes place in the endoplasmic reticulum. This second route may supplement this pathway. All membrane-localized enzymes are coloured dark green in the image. First, dihydroxyacetone phosphate (or glycerone phosphate) from glycolysis is used by the cytosolic enzyme glycerol-3-phosphate dehydrogenase [NAD(+)] to synthesize sn-glycerol 3-phosphate. Second, the mitochondrial outer membrane enzyme glycerol-3-phosphate acyltransferase esterifies an acyl-group to the sn-1 position of sn-glycerol 3-phosphate to form 1-acyl-sn-glycerol 3-phosphate (lysophosphatidic acid or LPA). Third, the enzyme 1-acyl-sn-glycerol-3-phosphate acyltransferase converts LPA into phosphatidic acid (PA or 1,2-diacyl-sn-glycerol 3-phosphate) by esterifying an acyl-group to the sn-2 position of the glycerol backbone. PA is then transferred to the inner mitochondrial membrane to continue cardiolipin synthesis. Fourth, magnesium-dependent phosphatidate cytidylyltransferase catalyzes the conversion of PA into CDP-diacylglycerol. Fifth, CDP-diacylglycerol--glycerol-3-phosphate 3-phosphatidyltransferase synthesizes phosphatidylglycerophosphate (PGP). Sixth, phosphatidylglycerophosphatase and protein-tyrosine phosphatase dephosphorylates PGP to form phosphatidylglycerol (PG). Last, cardiolipin synthase catalyzes the synthesis of cardiolipin by transferring a phosphatidyl group from a second CDP-diacylglycerol to PG. It requires a divalent metal cation cofactor.

Reactions among these elements:
1. Dihydroxyacetone phosphate + NADH => Glycerol 3-phosphate + NAD; catalysed by Glycerol-3-phosphate dehydrogenase [NAD(+)], cytoplasmic (Gpd1)

Proteins:
Glycerol-3-phosphate dehydrogenase [NAD(+)], cytoplasmic (Gpd1, P13707); Glycerol-3-phosphate dehydrogenase [NAD(+)], cytoplasmic (Gpd1, Q5DTS5); 1-Acyl-sn-glycerol-3-phosphate acyltransferase epsilon (Agpat5, Q9D1E8); 1-acyl-sn-glycerol-3-phosphate acyltransferase epsilon (Agpat5, Q8CGN6); Phosphatidate cytidylyltransferase 2 (Cds2, Q99L43); Phosphatidate cytidylyltransferase 2 (Cds2, Q6NSU1); CDP-diacylglycerol--glycerol-3-phosphate 3-phosphatidyltransferase, mitochondrial (Pgs1, Q8BHF7); CDP-diacylglycerol--glycerol-3-phosphate 3-phosphatidyltransferase, mitochondrial (Pgs1, Q8R4R7); Phosphatidylglycerophosphatase and protein-tyrosine phosphatase 1 (Ptpmt1, Q66GT5); Phosphatidylglycerophosphatase and protein-tyrosine phosphatase 1 (Ptpmt1, Q9D622); Glycerol-3-phosphate acyltransferase; Cardiolipin synthase

Genes in the diagram:
Gpam, Crls1

Metabolites:
Coenzyme A; Cytidine monophosphate; Cytidine triphosphate; Dihydroxyacetone phosphate; Glycerol 3-phosphate; Hydrogen Ion; NAD; NADH; PG(16:0/16:0); Phosphate; Pyrophosphate; Tetradecanoyl-CoA ; Tridecanoyl-CoA; Water

References:
PMID 3027100, PMID 3755721, PMID 3015943, PMID 1721057, PMID 16682971, PMID 16141072